Pentose phosphate pathway in an organism or community that the file does not name
Subsystem of draft (petemeng/metagenomics-best-practices), a genome-scale metabolic model of an organism or community that the file does not name. It holds 7 reactions and 6 genes.
The model file names no subsystems; reactions are grouped by the subsystem or pathway that their identifiers have in BiGG, VMH, KEGG or MetaCyc, so a group may be only a fragment of its pathway.

1. 6-phosphogluconate dehydratase, EC 4.2.1.12
   6-Phospho-D-gluconate -> 2-Dehydro-3-deoxy-D-gluconate 6-phosphate + H2O  (cytosol)
   Genes: SGB_010__k141_33110_65

2. 2-dehydro-3-deoxy-phosphogluconate aldolase, EC 4.1.2.14, 4.1.2.55
   2-Dehydro-3-deoxy-D-gluconate 6-phosphate -> Glyceraldehyde 3-phosphate + Pyruvate  (cytosol)

3. Transaldolase, EC 2.2.1.2
   Glyceraldehyde 3-phosphate + Sedoheptulose 7-phosphate <-> D-Erythrose 4-phosphate + D-Fructose 6-phosphate  (cytosol)
   Genes: SGB_010__k141_30050_32

4. Transketolase, EC 2.2.1.1
   D-Erythrose 4-phosphate + D-Xylulose 5-phosphate <-> D-Fructose 6-phosphate + Glyceraldehyde 3-phosphate  (cytosol)
   Genes: SGB_010__k141_4887_87 or SGB_010__k141_4887_89 or (SGB_010__k141_4887_87 and SGB_010__k141_4887_89)

5. Transketolase, EC 2.2.1.1
   Alpha-D-Ribose 5-phosphate + D-Xylulose 5-phosphate <-> Glyceraldehyde 3-phosphate + Sedoheptulose 7-phosphate  (cytosol)
   Genes: SGB_010__k141_4887_87 or SGB_010__k141_4887_89 or (SGB_010__k141_4887_87 and SGB_010__k141_4887_89)

6. Ribose-5-phosphate isomerase, EC 5.3.1.6
   Alpha-D-Ribose 5-phosphate <-> D-Ribulose 5-phosphate  (cytosol)
   Genes: SGB_010__k141_731_21

7. Ribulose 5-phosphate 3-epimerase, EC 5.1.3.1
   D-Ribulose 5-phosphate <-> D-Xylulose 5-phosphate  (cytosol)
   Genes: SGB_010__k141_4887_88

Genes: SGB_010__k141_33110_65, SGB_010__k141_4887_88, SGB_010__k141_731_21, SGB_010__k141_30050_32, SGB_010__k141_4887_87, SGB_010__k141_4887_89